Phenylpropanoid biosynthesis in Bacillus cereus VD140
Subsystem of AGORA2 Bacillus cereus VD140, a genome-scale metabolic model of Bacillus cereus VD140, version 2.01. It holds 4 reactions and 2 genes.

- Coniferaldehyde + Water + Nicotinamide adenine dinucleotide phosphate <=> Ferulate + 2 proton + Nicotinamide adenine dinucleotide phosphate - reduced in the cytosol. Coniferyl aldehyde:NADP oxidoreductase, encoded by IIY_RS22510 or WP_000547864.1.
- Coniferaldehyde + Water + Nicotinamide adenine dinucleotide <=> Ferulate + 2 proton + Nicotinamide adenine dinucleotide - reduced in the cytosol. Coniferyl aldehyde:NAD oxidoreductase, encoded by WP_000547864.1 or IIY_RS22510.
- Water + Nicotinamide adenine dinucleotide phosphate + Sinapaldehyde <=> 2 proton + Nicotinamide adenine dinucleotide phosphate - reduced + Sinapate in the cytosol. sinapoyl aldehyde:NADP oxidoreductase, encoded by WP_000547864.1 or IIY_RS22510.
- Water + Nicotinamide adenine dinucleotide + Sinapaldehyde <=> 2 proton + Nicotinamide adenine dinucleotide - reduced + Sinapate in the cytosol. sinapoyl aldehyde:NAD oxidoreductase, encoded by WP_000547864.1 or IIY_RS22510.